Purine synthesis in Enterococcus faecium C68
Subsystem of AGORA2 Enterococcus faecium C68, a genome-scale metabolic model of Enterococcus faecium C68, version 2.01. It holds 11 reactions and 13 genes.

- N6-(1,2-Dicarboxyethyl)-AMP <-> AMP + Fumarate in the cytosol. adenylsuccinate lyase (EC 4.3.2.2), encoded by (purB or EFXG_RS07820) or (purB or EFXG_RS07820).
- (S)-2-[5-Amino-1-(5-phospho-D-ribosyl)imidazole-4-carboxamido]succinate <-> 5-Amino-1-(5-Phospho-D-ribosyl)imidazole-4-carboxamide + Fumarate in the cytosol. adenylosuccinate lyase (EC 4.3.2.2), encoded by (purB or EFXG_RS07820) or (purB or EFXG_RS07820).
- 10-Formyltetrahydrofolate + 5-Amino-1-(5-Phospho-D-ribosyl)imidazole-4-carboxamide <-> 5-Formamido-1-(5-phospho-D-ribosyl)imidazole-4-carboxamide + 5,6,7,8-Tetrahydrofolate in the cytosol. Phosphoribosylaminoimidazolecarboxamide Formyltransferase (EC 2.1.2.3), encoded by 565664.3.930_12.peg.
- H2O + IMP <-> 5-Formamido-1-(5-phospho-D-ribosyl)imidazole-4-carboxamide in the cytosol. IMP Cyclohydrolase (EC 2.1.2.3, 3.5.4.10), encoded by 565664.3.930_12.peg.
- L-glutamine + H2O + 5-Phospho-alpha-D-ribose 1-diphosphate -> L-glutamate + Diphosphate + 5-Phospho-beta-D-ribosylamine in the cytosol. Glutamine Phosphoribosyldiphosphate Amidotransferase (EC 2.4.2.14), encoded by 565664.3.927.peg.
- ATP + Glycine + 5-Phospho-beta-D-ribosylamine -> ADP + N1-(5-Phospho-D-ribosyl)glycinamide + H+ + phosphate in the cytosol. phosphoribosylglycinamide synthetase (EC 6.3.4.13), encoded by 565664.3.931.peg.
- 10-Formyltetrahydrofolate + N1-(5-Phospho-D-ribosyl)glycinamide -> N2-Formyl-N1-(5-phospho-D-ribosyl)glycinamide + H+ + 5,6,7,8-Tetrahydrofolate in the cytosol. phosphoribosylglycinamide formyltransferase, irreversible (EC 2.1.2.2), encoded by 565664.3.929_3.peg.
- ATP + N2-Formyl-N1-(5-phospho-D-ribosyl)glycinamide + L-glutamine + H2O -> ADP + 2-(Formamido)-N1-(5-phospho-D-ribosyl)acetamidine + L-glutamate + H+ + phosphate in the cytosol. Phosphoribosylformylglycinamidine Synthase (EC 6.3.5.3), encoded by 565664.3.924_7.peg or 565664.3.925_6.peg or 565664.3.926_5.peg.
- ATP + 2-(Formamido)-N1-(5-phospho-D-ribosyl)acetamidine -> ADP + 5-amino-1-(5-phospho-D-ribosyl)imidazole + 2 H+ + phosphate in the cytosol. phosphoribosylaminoimidazole synthase (EC 6.3.3.1), encoded by 565664.3.928_8.peg.
- 5-amino-1-(5-phospho-D-ribosyl)imidazole + ATP + Bicarbonate -> 5-amino-1-(5-phospho-D-ribosyl)imidazole-4-carboxylate + ADP + H+ + phosphate in the cytosol. Phosphoribosylaminoimidazole carboxylase (EC 4.1.1.21), encoded by 565664.3.919_22.peg or 565664.3.920_9.peg.
- 5-amino-1-(5-phospho-D-ribosyl)imidazole-4-carboxylate + L-aspartate + ATP -> (S)-2-[5-Amino-1-(5-phospho-D-ribosyl)imidazole-4-carboxamido]succinate + ADP + H+ + phosphate in the cytosol. phosphoribosylaminoimidazolesuccinocarboxamide synthase (EC 6.3.2.6), encoded by 565664.3.923_10.peg.